Phenylobacterium-zucineum (paromita98/RECONSTRUCTION-OF-GENOME-SCALE-METABOLIC-MODEL): L-tryptophan degradation VIII (to tryptophol)
Organism: Phenylobacterium zucineum
3 reactions and 1 gene.

1. L-Tryptophan:2-oxoglutarate aminotransferase, EC 2.6.1.1, 2.6.1.57, 2.6.1.27
   2-Oxoglutarate + L-Tryptophan <-> L-Glutamate + Indolepyruvate  (cytosol)
   Genes: NC_011144_1_2597668_2598834

2. 5-Hydroxy-L-tryptophan:2-oxoglutarate aminotransferase, EC 2.6.1.1, 2.6.1.57, 2.6.1.27
   2-Oxoglutarate + 5-Hydroxy-L-tryptophan <-> L-Glutamate + 5-Hydroxyindolepyruvate  (cytosol)
   Genes: NC_011144_1_2597668_2598834

3. 3-(indol-3-yl)pyruvate carboxy-lyase [(2-indol-3-yl)acetaldehyde-forming], EC 4.1.1.43
   H+ + Indolepyruvate -> CO2 + Indoleacetaldehyde  (cytosol)